Path2Models BMID000000141460: Porphyrin and chlorophyll metabolism
Organism: Methanobacterium sp. (strain SWAN-1)
40 reactions and 48 genes.
The model assigns no subsystems; reactions are grouped by the KEGG pathway of their KEGG reaction, so a group may be only a fragment of its pathway. Arrows are two-way because the pipeline did not curate directions.

reaction | equation | compartment | EC | gene rule | PMID
MNXR55730_i: Magnesium-protoporphyrin IX chelatase | H2O + ATP + Mg(2+) + Protoporphyrin ⇌ 3 H(+) + ADP + phosphate + Mg-protoporphyrin | intracellular | 6.6.1.1 | MSWAN_RS01865 or MetaCyc_GHW8_1427_MONOMER or MetaCyc_GHW8_381_MONOMER | -
MNXR2980_i: porphobilinogen:(4-[2-carboxyethyl]-3-[carboxymethyl]pyrrol-2-yl)methyltransferase (hydrolysing) | H2O + 4 porphobilinogen(1-) ⇌ 4 NH4(+) + preuroporphyrinogen(8-) | intracellular | 2.5.1.61, 4.2.1.24, 4.3.1.8 | hemC | -
MNXR5287_i: Hydroxymethylbilane hydro-lyase(cyclizing) | H2O + uroporphyrinogen III(8-) ⇌ preuroporphyrinogen(8-) | intracellular | 4.2.1.75 | MSWAN_RS02470 | -
MNXR4380_i: 5-aminolevulinate hydro-lyase (adding 5-aminolevulinate and cyclizing; porphobilinogen-forming) | H(+) + 2 H2O + porphobilinogen(1-) ⇌ 2 5-aminolevulinate | intracellular | 4.2.1.24 | hemB or MetaCyc_GHW8_1100_MONOMER | -
MNXR2422_i: (S)-4-Amino-5-oxopentanoate 4,5-aminomutase | 5-aminolevulinate ⇌ (S)-4-amino-5-oxopentanoic acid zwitterion | intracellular | 5.4.3.8 | hemL or MetaCyc_GHW8_491_MONOMER | -
MNXR48203_i: L-glutamate-semialdehyde: NADP+ oxidoreductase(L-glutamyl-tRNA(Glu)-forming) | H(+) + NADPH + L-glutamyl-tRNA(Glu) ⇌ (S)-4-amino-5-oxopentanoic acid zwitterion + NADP(+) + tRNA(Glu) | intracellular | 1.2.1.70 | hemA or MetaCyc_GHW8_202_MONOMER | -
MNXR55165_i: R05812 | H(+) + cobalt-precorrin-6A + NADPH ⇌ NADP(+) + cobalt-dihydro-precorrin 6 | intracellular | 1.3.1.54 | cobK | -
MNXR60512_i: R07774 | CO(2) + S-adenosyl-L-homocysteine + cobalt-precorrin-7 ⇌ S-adenosyl-L-methionine + cobalt-dihydro-precorrin 6 | intracellular | 2.1.1.- | MSWAN_RS00365 | -
MNXR32574_i: S-adenosyl-L-methionine:uroporphyrin-III C-methyltransferase | H(+) + 2 S-adenosyl-L-homocysteine + dihydrosirohydrochlorin ⇌ 2 S-adenosyl-L-methionine + uroporphyrinogen III(8-) | intracellular | 2.1.1.107 | cobA | -
MNXR59918_i: S-adenosyl-L-methionine:cobalt-factor-II C20-methyltransferase | H(+) + S-adenosyl-L-homocysteine + cobalt-factor III ⇌ S-adenosyl-L-methionine + cobalt-sirohydrochlorin | intracellular | 2.1.1.151 | cobI or MetaCyc_GHW8_2411_MONOMER | -
MNXR30917_i: R05809 | S-adenosyl-L-homocysteine + cobalt-precorrin 4 ⇌ S-adenosyl-L-methionine + cobalt-precorrin 3 | intracellular | 2.1.1.131 | cobJ | -
MNXR30918_i: cobalt-precorrin-4 methyltransferase | H(+) + S-adenosyl-L-homocysteine + cobalt-precorrin 5 ⇌ S-adenosyl-L-methionine + cobalt-precorrin 4 | intracellular | 2.1.1.133 | cobM | -
MNXR60513_i: S-adenosyl-L-methionine:precorrin-7 C15-methyltransferase (C-12-decarboxylating) | H(+) + S-adenosyl-L-homocysteine + cobalt-precorrin-8X ⇌ S-adenosyl-L-methionine + cobalt-precorrin-7 | intracellular | 2.1.1.196 | cbiT | -
MNXR32098_i: S-adenosyl-L-methionine:precorrin-4 C20-methyltransferase | H(+) + precorrin-3A(7-) + S-adenosyl-L-homocysteine ⇌ S-adenosyl-L-methionine + dihydrosirohydrochlorin | intracellular | 2.1.1.130 | cobI | -
MNXR4114_i: S-adenosyl-L-methionine:precorrin-3B C17-methyltransferase | 2 H(+) + precorrin-4(8-) + S-adenosyl-L-homocysteine ⇌ precorrin-3B(7-) + S-adenosyl-L-methionine | intracellular | 2.1.1.131 | cobJ | -
MNXR4113_i: S-adenosyl-L-methionine:precorrin-4 C11 methyltransferase | H(+) + precorrin-5(8-) + S-adenosyl-L-homocysteine ⇌ precorrin-4(8-) + S-adenosyl-L-methionine | intracellular | 2.1.1.133 | cobM or MetaCyc_GHW8_1423_MONOMER | -
MNXR60511_i: S-adenosyl-L-methionine:cobalt-precorrin-5B (C1)-methyltransferase | 2 H(+) + S-adenosyl-L-homocysteine + cobalt-precorrin-6A ⇌ S-adenosyl-L-methionine + Cobalt-precorrin 5B | intracellular | 2.1.1.195 | cbiD | -
MNXR60510_i: cobalt-precorrin 5A acylhydrolase | H(+) + acetaldehyde + Cobalt-precorrin 5B ⇌ 2 H(+) + H2O + cobalt-precorrin 5 | intracellular | 3.7.1.12 | MSWAN_RS11940 | -
MNXR32100_i: S-Adenosyl-L-methionine:1-precorrin-6Y C5,15-methyltransferase (C-12-decarboxylating) | 2 H(+) + CO(2) + precorrin-8X(7-) + 2 S-adenosyl-L-homocysteine ⇌ 2 S-adenosyl-L-methionine + precorrin-6B | intracellular | 2.1.1.132 | MetaCyc_GHW8_73_MONOMER | -
MNXR32809_i: precorrin-6Y:NADP+ oxidoreductase | H(+) + H(+) + precorrin-6A + NADPH ⇌ NADP(+) + precorrin-6B | intracellular | 1.3.1.54 | cobK | -
MNXR32398_i: S-Adenosyl-L-methionine:uroporphyrin-III C-methyltransferase | H(+) + NADH(2-) + sirohydrochlorin ⇌ NAD(+) + dihydrosirohydrochlorin | intracellular | 1.3.1.76, 2.1.1.107 | MSWAN_RS00995 | -
MNXR59917_i: sirohydrochlorin cobalt-lyase | H(+) + cobalt-sirohydrochlorin ⇌ Co(2+) + sirohydrochlorin | intracellular | 4.99.1.3 | cfbA or MetaCyc_GHW8_2356_MONOMER | -
MNXR55153_i: hydrogenobyrinic-acid-a,c-diamide:cobalt cobalt-ligase (ADP-forming) | H2O + ATP + Co(2+) + hydrogenobyrinate a,c-diamide ⇌ 3 H(+) + ADP + phosphate + cob(II)yrinic acid a,c diamide(4-) | intracellular | 6.6.1.2 | - | -
MNXR36227_i: cobyrinate:L-glutamine amido-ligase (ADP-forming) | 2 H(+) + 2 ADP + 2 L-glutamate + 2 phosphate + cob(II)yrinic acid a,c diamide(4-) ⇌ cob(II)yrinate(6-) + 2 H2O + 2 ATP + 2 L-glutamine zwitterion | intracellular | 6.3.5.11 | cfbB | -
MNXR55166_i: R05814 | cob(II)yrinate(6-) ⇌ cobalt-precorrin-8X | intracellular | 5.4.1.2 | MSWAN_RS02405 | -
MNXR36169_i: R05224 | 2 H2O + 2 ATP + 2 L-glutamine zwitterion + hydrogenobyrinate ⇌ 2 H(+) + 2 ADP + 2 L-glutamate + 2 phosphate + hydrogenobyrinate a,c-diamide | intracellular | 6.3.5.9 | cfbB or MetaCyc_GHW8_1_MONOMER or MetaCyc_GHW8_6_MONOMER or MetaCyc_GHW8_40_MONOMER or MetaCyc_GHW8_1971_MONOMER or MetaCyc_GHW8_2072_MONOMER | -
MNXR48752_i: L-glutamate:tRNA(Glu) ligase (AMP-forming) | ATP + L-glutamate + tRNA(Glu) ⇌ diphosphate(3-) + AMP + L-glutamyl-tRNA(Glu) | intracellular | 6.1.1.17, 6.1.1.24 | MSWAN_RS07060 or MetaCyc_GHW8_1451_MONOMER | -
MNXR356_i: R05222 | H(+) + GTP + adenosylcobinamide phosphate(1-) ⇌ diphosphate(3-) + adenosylcobinamide-GDP | intracellular | 2.7.7.62 | MetaCyc_GHW8_2087_MONOMER | -
MNXR496_i: R05223 | H(+) + GMP(3-) + adenosylcobalamin ⇌ adenosylcobinamide-GDP + alpha-ribazole | intracellular | 2.7.8.26 | cobS or MetaCyc_GHW8_2064_MONOMER | -
MNXR4671_i: R04594 | alpha-ribazole + phosphate ⇌ alpha-ribazole 5'-phosphate(2-) + H2O | intracellular | 3.1.3.73 | MetaCyc_GHW8_2063_MONOMER | -
MNXR3837_i: Nicotinate-nucleotide:dimethylbenzimidazole phospho-D-ribosyltransferase | H(+) + alpha-ribazole 5'-phosphate(2-) + nicotinate ⇌ 5,6-dimethylbenzimidazole + nicotinate beta-D-ribonucleotide | intracellular | 2.4.2.21 | - | -
MNXR36170_i: R05225 | 4 H(+) + 4 ADP + adenosylcobyrate + 4 L-glutamate + 4 phosphate ⇌ adenosylcob(III)yrinate a,c-diamide + 4 H2O + 4 ATP + 4 L-glutamine zwitterion | intracellular | 6.3.5.10 | cobQ or MetaCyc_GHW8_449_MONOMER | -
MNXR55914_i: S-Adenosyl-L-methionine:uroporphyrin-III C-methyltransferase | H(+) + 2 H(+) + siroheme ⇌ Fe(2+) + sirohydrochlorin | intracellular | 4.99.1.4 | MSWAN_RS00995 or MetaCyc_GHW8_203_MONOMER | -
MNXR2250_i: Fe(II):oxygen oxidoreductase | 4 H(+) + 4 Fe(2+) + dioxygen ⇌ 4 Fe(3+) + 2 H2O | intracellular | 1.16.3.1 | MSWAN_RS06130 or MetaCyc_GHW8_1263_MONOMER | -
MNXR32101_i: Precorrin 8X 11,12-methylmutase | H(+) + precorrin-8X(7-) ⇌ hydrogenobyrinate | intracellular | 5.4.1.2 | MSWAN_RS02405 or MetaCyc_GHW8_490_MONOMER | -
MNXR468_i: adenosylcobyric acid:(R)-1-aminopropan-2-ol ligase (ADP-forming) | H(+) + adenosylcobinamide + ADP + phosphate ⇌ (2R)-2-hydroxypropylammonium + ATP + adenosylcobyrate | intracellular | 6.3.1.10 | MSWAN_RS11935 | -
MNXR469_i: adenosylcobyric acid:(R)-1-aminopropan-2-yl phosphate ligase | H(+) + ADP + adenosylcobinamide phosphate(1-) + phosphate ⇌ (R)-1-ammoniopropan-2-yl phosphate(1-) + ATP + adenosylcobyrate | intracellular | 6.3.1.10 | MSWAN_RS11935 or MetaCyc_GHW8_2460_MONOMER | -
MNXR494_i: adenosylcobinamide amidohydrolase | H2O + adenosylcobinamide ⇌ (2R)-2-hydroxypropylammonium + adenosylcobyrate | intracellular | 3.5.1.90 | MSWAN_RS11935 | -
MNXR61165_i: protoporphyrinogen IX:menaquinone oxidoreductase | Protoporphyrin + 3 Menaquinol ⇌ protoporphyrinogen(2-) + 3 Menaquinone | intracellular | 1.3.5.3 | MSWAN_RS01265 | -
MNXR56673_i: protoporphyrinogen-IX:oxygen oxidoreductase | 3 hydrogen peroxide + Protoporphyrin ⇌ protoporphyrinogen(2-) + 3 dioxygen | intracellular | 1.3.3.4 | MSWAN_RS01265 | -